ATLASmodel_new (apachecolab/GEM-Generation-Pipeline): Reactions with no subsystem (part 25 of 453)
Organism: an organism or community that the file does not name
133845 reactions.

5483. R22042
   NADH|DPNH|Reducednicotinamide adenine dinucleotide| + H+ + L-2-Hydroxyphytanate <=> H2O + NAD+|NAD|Nicotinamideadenine dinucleotide|DPN|Diphosphopyridinenucleotide|Nadide| + Phytanate

5484. R117738
   Acetyl-CoA|Acetylcoenzyme A| + Phytanate <=> Acetate + Phytanoyl-CoA

5485. R14504
   NADPH + Oxygen + H+ + Phytanoyl-CoA <=> H2O + NADP+|NADP|Nicotinamideadenine dinucleotide phosphate|beta-Nicotinamideadenine dinucleotide phosphate|TPN|Triphosphopyridinenucleotide| + 2-Hydroxyphytanoyl-CoA

5486. R16705
   NADH|DPNH|Reducednicotinamide adenine dinucleotide| + Oxygen + H+ + Phytanoyl-CoA <=> H2O + NAD+|NAD|Nicotinamideadenine dinucleotide|DPN|Diphosphopyridinenucleotide|Nadide| + 2-Hydroxyphytanoyl-CoA

5487. R413
   NADH|DPNH|Reducednicotinamide adenine dinucleotide| + H+ + Adrenosterone <=> NAD+|NAD|Nicotinamideadenine dinucleotide|DPN|Diphosphopyridinenucleotide|Nadide| + 11beta-Hydroxyandrost-4-ene-3,17-dione

5488. R414
   NADH|DPNH|Reducednicotinamide adenine dinucleotide| + H+ + 4-Hydroxycinnamyl aldehyde <=> NAD+|NAD|Nicotinamideadenine dinucleotide|DPN|Diphosphopyridinenucleotide|Nadide| + 4-Coumaryl alcohol

5489. R2424
   NADH|DPNH|Reducednicotinamide adenine dinucleotide| + H+ + Coumaryl acetate <=> NAD+|NAD|Nicotinamideadenine dinucleotide|DPN|Diphosphopyridinenucleotide|Nadide| + Acetaldehyde + 4-Coumaryl alcohol

5490. R2722
   NADPH + H+ + Coumaryl acetate <=> NADP+|NADP|Nicotinamideadenine dinucleotide phosphate|beta-Nicotinamideadenine dinucleotide phosphate|TPN|Triphosphopyridinenucleotide| + Acetaldehyde + 4-Coumaryl alcohol

5491. R10523
   Hydrogen peroxide|H2O2|Oxydol| + 4-Coumaryl alcohol <=> 2 H2O + 4-Hydroxycinnamyl aldehyde

5492. R1796
   H2O + NAD+|NAD|Nicotinamideadenine dinucleotide|DPN|Diphosphopyridinenucleotide|Nadide| + 4-Hydroxycinnamyl aldehyde <=> NADH|DPNH|Reducednicotinamide adenine dinucleotide| + H+ + 4-Coumarate

5493. R415
   NAD+|NAD|Nicotinamideadenine dinucleotide|DPN|Diphosphopyridinenucleotide|Nadide| + Chlordecone alcohol <=> NADH|DPNH|Reducednicotinamide adenine dinucleotide| + H+ + Chlordecone

5494. R1184
   NADP+|NADP|Nicotinamideadenine dinucleotide phosphate|beta-Nicotinamideadenine dinucleotide phosphate|TPN|Triphosphopyridinenucleotide| + Chlordecone alcohol <=> NADPH + H+ + Chlordecone

5495. R416
   NADH|DPNH|Reducednicotinamide adenine dinucleotide| + H+ + Cortisone acetate <=> NAD+|NAD|Nicotinamideadenine dinucleotide|DPN|Diphosphopyridinenucleotide|Nadide| + Cortisol 21-acetate

5496. R1185
   NADPH + H+ + Cortisone acetate <=> NADP+|NADP|Nicotinamideadenine dinucleotide phosphate|beta-Nicotinamideadenine dinucleotide phosphate|TPN|Triphosphopyridinenucleotide| + Cortisol 21-acetate

5497. R2463
   NADH|DPNH|Reducednicotinamide adenine dinucleotide| + H+ + Cortisol 21-acetate <=> NAD+|NAD|Nicotinamideadenine dinucleotide|DPN|Diphosphopyridinenucleotide|Nadide| + Acetaldehyde + Cortisol

5498. R417
   NAD+|NAD|Nicotinamideadenine dinucleotide|DPN|Diphosphopyridinenucleotide|Nadide| + 1-Alkyl-sn-glycerol <=> NADH|DPNH|Reducednicotinamide adenine dinucleotide| + H+ + O-Alkylglycerone

5499. R1177
   NADP+|NADP|Nicotinamideadenine dinucleotide phosphate|beta-Nicotinamideadenine dinucleotide phosphate|TPN|Triphosphopyridinenucleotide| + 1-Alkyl-sn-glycerol <=> NADPH + H+ + O-Alkylglycerone

5500. R10491
   Hydrogen peroxide|H2O2|Oxydol| + 1-Alkyl-sn-glycerol <=> 2 H2O + O-Alkylglycerone

5501. R60207
   ATP + O-Alkylglycerone <=> ADP + O-Alkylglycerone phosphate

5502. R458
   NAD+|NAD|Nicotinamideadenine dinucleotide|DPN|Diphosphopyridinenucleotide|Nadide| + 1-Alkyl-sn-glycero-3-phosphate <=> NADH|DPNH|Reducednicotinamide adenine dinucleotide| + H+ + O-Alkylglycerone phosphate

5503. R10654
   Hydrogen peroxide|H2O2|Oxydol| + 1-Alkyl-sn-glycero-3-phosphate <=> 2 H2O + O-Alkylglycerone phosphate

5504. R60441
   Phosphoenolpyruvate + O-Alkylglycerone <=> Pyruvate + O-Alkylglycerone phosphate

5505. R3901
   Oxygen + Pyruvate + 5-Guanidino-2-oxopentanoate <=> 2 CO2 + Acetate + 4-Guanidinobutanoate

5506. R3904
   Oxygen + Pyruvate + 3-Phosphonopyruvate <=> 2 CO2 + Acetate + Phosphonoacetate

5507. R3908
   Oxygen + Pyruvate + Formylpyruvate <=> 2 CO2 + Acetate + 3-Oxopropanoate

5508. R3121
   NADP+|NADP|Nicotinamideadenine dinucleotide phosphate|beta-Nicotinamideadenine dinucleotide phosphate|TPN|Triphosphopyridinenucleotide| + CoA|CoenzymeA|CoA-SH| + 3-Oxopropanoate <=> NADPH + Malonyl-CoA

5509. R1806
   H2O + NAD+|NAD|Nicotinamideadenine dinucleotide|DPN|Diphosphopyridinenucleotide|Nadide| + 3-Oxopropionyl-CoA <=> NADH|DPNH|Reducednicotinamide adenine dinucleotide| + H+ + Malonyl-CoA

5510. R421
   NADH|DPNH|Reducednicotinamide adenine dinucleotide| + H+ + 5-Deoxy-D-glucuronate <=> NAD+|NAD|Nicotinamideadenine dinucleotide|DPN|Diphosphopyridinenucleotide|Nadide| + 2-Deoxy-D-gluconate

5511. R422
   NADH|DPNH|Reducednicotinamide adenine dinucleotide| + H+ + 2-Deoxy-5-keto-D-gluconic acid <=> NAD+|NAD|Nicotinamideadenine dinucleotide|DPN|Diphosphopyridinenucleotide|Nadide| + 2-Deoxy-D-gluconate

5512. R1180
   NADPH + H+ + 3-Dehydro-2-deoxy-D-gluconate <=> NADP+|NADP|Nicotinamideadenine dinucleotide phosphate|beta-Nicotinamideadenine dinucleotide phosphate|TPN|Triphosphopyridinenucleotide| + 2-Deoxy-D-gluconate

5513. R1181
   NADPH + H+ + 5-Deoxy-D-glucuronate <=> NADP+|NADP|Nicotinamideadenine dinucleotide phosphate|beta-Nicotinamideadenine dinucleotide phosphate|TPN|Triphosphopyridinenucleotide| + 2-Deoxy-D-gluconate

5514. R1182
   NADPH + H+ + 2-Deoxy-5-keto-D-gluconic acid <=> NADP+|NADP|Nicotinamideadenine dinucleotide phosphate|beta-Nicotinamideadenine dinucleotide phosphate|TPN|Triphosphopyridinenucleotide| + 2-Deoxy-D-gluconate

5515. R1555
   NAD+|NAD|Nicotinamideadenine dinucleotide|DPN|Diphosphopyridinenucleotide|Nadide| + 2-Deoxy-D-gluconate <=> NADH|DPNH|Reducednicotinamide adenine dinucleotide| + CO2 + H+ + 1-Deoxy-D-xylulose

5516. R424
   NADH|DPNH|Reducednicotinamide adenine dinucleotide| + H+ + (+)-Piperitone <=> NAD+|NAD|Nicotinamideadenine dinucleotide|DPN|Diphosphopyridinenucleotide|Nadide| + (+)-trans-Piperitenol

5517. R1190
   NADPH + H+ + (+)-Piperitone <=> NADP+|NADP|Nicotinamideadenine dinucleotide phosphate|beta-Nicotinamideadenine dinucleotide phosphate|TPN|Triphosphopyridinenucleotide| + (+)-trans-Piperitenol

5518. R9633
   Oxygen + (-)-Menthol <=> Hydrogen peroxide|H2O2|Oxydol| + (+)-trans-Piperitenol

5519. R132395
   (+)-trans-Piperitenol <=> H2O + alpha-Terpinene

5520. R5903
   NAD+|NAD|Nicotinamideadenine dinucleotide|DPN|Diphosphopyridinenucleotide|Nadide| + alpha-Terpinene <=> NADH|DPNH|Reducednicotinamide adenine dinucleotide| + H+ + p-Cymene

5521. R425
   NADH|DPNH|Reducednicotinamide adenine dinucleotide| + H+ + 2-Oxooctadecanoic acid <=> NAD+|NAD|Nicotinamideadenine dinucleotide|DPN|Diphosphopyridinenucleotide|Nadide| + (R)-2-Hydroxystearate

5522. R1191
   NADPH + H+ + 2-Oxooctadecanoic acid <=> NADP+|NADP|Nicotinamideadenine dinucleotide phosphate|beta-Nicotinamideadenine dinucleotide phosphate|TPN|Triphosphopyridinenucleotide| + (R)-2-Hydroxystearate

5523. R10637
   Hydrogen peroxide|H2O2|Oxydol| + (R)-2-Hydroxystearate <=> 2 H2O + 2-Oxooctadecanoic acid

5524. R137447
   NAD+|NAD|Nicotinamideadenine dinucleotide|DPN|Diphosphopyridinenucleotide|Nadide| + (S)-2-Hydroxystearate <=> NADH|DPNH|Reducednicotinamide adenine dinucleotide| + H+ + 2-Oxooctadecanoic acid

5525. R429
   NADH|DPNH|Reducednicotinamide adenine dinucleotide| + H+ + 2-Oxoglutaryl-CoA <=> NAD+|NAD|Nicotinamideadenine dinucleotide|DPN|Diphosphopyridinenucleotide|Nadide| + 2-Hydroxyglutaryl-CoA

5526. R1195
   NADPH + H+ + 2-Oxoglutaryl-CoA <=> NADP+|NADP|Nicotinamideadenine dinucleotide phosphate|beta-Nicotinamideadenine dinucleotide phosphate|TPN|Triphosphopyridinenucleotide| + 2-Hydroxyglutaryl-CoA

5527. R10639
   Hydrogen peroxide|H2O2|Oxydol| + 2-Hydroxyglutaryl-CoA <=> 2 H2O + 2-Oxoglutaryl-CoA

5528. R2970
   NAD+|NAD|Nicotinamideadenine dinucleotide|DPN|Diphosphopyridinenucleotide|Nadide| + CoA|CoenzymeA|CoA-SH| + 4,5-Dioxopentanoate <=> NADH|DPNH|Reducednicotinamide adenine dinucleotide| + H+ + 2-Oxoglutaryl-CoA

5529. R3045
   NADPH + H+ + 2-Oxoglutaryl-CoA <=> NADP+|NADP|Nicotinamideadenine dinucleotide phosphate|beta-Nicotinamideadenine dinucleotide phosphate|TPN|Triphosphopyridinenucleotide| + CoA|CoenzymeA|CoA-SH| + 4,5-Dioxopentanoate

5530. R2932
   NAD+|NAD|Nicotinamideadenine dinucleotide|DPN|Diphosphopyridinenucleotide|Nadide| + CoA|CoenzymeA|CoA-SH| + 5-Hydroxyconiferaldehyde <=> NADH|DPNH|Reducednicotinamide adenine dinucleotide| + H+ + 5-Hydroxyferuloyl-CoA

5531. R430
   NAD+|NAD|Nicotinamideadenine dinucleotide|DPN|Diphosphopyridinenucleotide|Nadide| + Pretazettine <=> NADH|DPNH|Reducednicotinamide adenine dinucleotide| + H+ + 3-Epimacronine

5532. R431
   NADH|DPNH|Reducednicotinamide adenine dinucleotide| + H+ + Mesembrine <=> NAD+|NAD|Nicotinamideadenine dinucleotide|DPN|Diphosphopyridinenucleotide|Nadide| + Mesembrinol

5533. R432
   NAD+|NAD|Nicotinamideadenine dinucleotide|DPN|Diphosphopyridinenucleotide|Nadide| + Dihydrostreptomycin 3''-phosphate <=> NADH|DPNH|Reducednicotinamide adenine dinucleotide| + H+ + Streptomycin 3''-phosphate

5534. R1239
   NADP+|NADP|Nicotinamideadenine dinucleotide phosphate|beta-Nicotinamideadenine dinucleotide phosphate|TPN|Triphosphopyridinenucleotide| + Dihydrostreptomycin 3''-phosphate <=> NADPH + H+ + Streptomycin 3''-phosphate

5535. R10659
   Hydrogen peroxide|H2O2|Oxydol| + Dihydrostreptomycin 3''-phosphate <=> 2 H2O + Streptomycin 3''-phosphate

5536. R60100
   ATP + Streptomycin <=> ADP + Streptomycin 3''-phosphate

5537. R62624
   ATP + Streptomycin 3''-phosphate <=> Streptomycin + Adenosine tetraphosphate

5538. R60302
   ADP + trans-Zeatin riboside diphosphate <=> Adenosine tetraphosphate + trans-Zeatin riboside

5539. R8416
   H2O + Oxygen + trans-Zeatin riboside <=> Hydrogen peroxide|H2O2|Oxydol| + Zeatin + D-Arabinono-1,4-lactone

5540. R5554
   H2O + Oxygen + Methylglyoxal <=> Pyruvate + Hydrogen peroxide|H2O2|Oxydol|

5541. R3910
   Oxygen + Pyruvate + 5-Hydroxyindolepyruvate <=> 2 CO2 + Acetate + 5-Hydroxyindoleacetate

5542. R3911
   Oxygen + Pyruvate + 3-Phosphonooxypyruvate <=> 2 CO2 + Acetate + 2-Phosphoglycolate

5543. R3912
   Oxygen + Pyruvate + 6-Amino-2-oxohexanoate <=> 2 CO2 + Acetate + 5-Aminopentanoate

5544. R3913
   Oxygen + Pyruvate + 4-Hydroxy-2-oxopentanoate <=> 2 CO2 + Acetate + (R)-3-Hydroxybutanoate

5545. R3915
   Oxygen + Pyruvate + 2-Dehydro-D-galactonate <=> 2 CO2 + Acetate + D-Xylonate

5546. R3918
   Oxygen + Pyruvate + 6-Acetamido-2-oxohexanoate <=> 2 CO2 + Acetate + 5-Acetamidopentanoate

5547. R3450
   Oxygen + 6-Acetamido-2-oxohexanoate + Parapyruvate <=> 2 CO2 + Citramalate + 5-Acetamidopentanoate

5548. R3512
   Oxygen + 6-Acetamido-2-oxohexanoate + 4-Methylene-2-oxoglutarate <=> 2 CO2 + Itaconate + 5-Acetamidopentanoate

5549. R3692
   Oxygen + 6-Acetamido-2-oxohexanoate + 2-Oxopimelate <=> 2 CO2 + 5-Acetamidopentanoate + Adipate

5550. R3807
   Oxygen + 6-Acetamido-2-oxohexanoate + 2-Oxo-4-phenylbutyric acid <=> 2 CO2 + 5-Acetamidopentanoate + Phenylpropanoate

5551. R3863
   Oxygen + 6-Acetamido-2-oxohexanoate + 2-Oxo-3-(5-oxofuran-2-ylidene)propanoate <=> 2 CO2 + 5-Acetamidopentanoate + cis-4-Carboxymethylenebut-2-en-4-olide

5552. R4077
   Oxygen + 4-Methyl-2-oxopentanoate + 6-Acetamido-2-oxohexanoate <=> 2 CO2 + 5-Acetamidopentanoate + 3-Methylbutanoic acid

5553. R4178
   Oxygen + 2-Oxohexanoic acid + 6-Acetamido-2-oxohexanoate <=> 2 CO2 + Pentanoate + 5-Acetamidopentanoate

5554. R4227
   Oxygen + 2-Oxoglutarate + 6-Acetamido-2-oxohexanoate <=> 2 CO2 + Succinate + 5-Acetamidopentanoate

5555. R4322
   Oxygen + 2-Oxoadipate + 6-Acetamido-2-oxohexanoate <=> 2 CO2 + Glutarate + 5-Acetamidopentanoate

5556. R4413
   Oxygen + 3-Carboxy-cis,cis-muconate + 6-Acetamido-2-oxohexanoate <=> 2 CO2 + 5-Acetamidopentanoate + 3-Hydroxy-cis,cis-muconate

5557. R4457
   Oxygen + 3-(4-Hydroxyphenyl)pyruvate + 6-Acetamido-2-oxohexanoate <=> 2 CO2 + 4-Hydroxyphenylacetate + 5-Acetamidopentanoate

5558. R4500
   Oxygen + 4-Methylthio-2-oxobutanoic acid + 6-Acetamido-2-oxohexanoate <=> 2 CO2 + 5-Acetamidopentanoate + 3-(Methylthio)propanoate

5559. R4583
   Oxygen + Oxaloacetate + 6-Acetamido-2-oxohexanoate <=> 2 CO2 + Malonate + 5-Acetamidopentanoate

5560. R4623
   Oxygen + 2-Oxo acid + 6-Acetamido-2-oxohexanoate <=> 2 CO2 + Carboxylate + 5-Acetamidopentanoate

5561. R4662
   Oxygen + Phenylpyruvate + 6-Acetamido-2-oxohexanoate <=> 2 CO2 + 5-Acetamidopentanoate + Phenylacetic acid

5562. R4773
   Oxygen + Oxalate + 6-Acetamido-2-oxohexanoate <=> 2 CO2 + HCO3-|Bicarbonate|Hydrogencarbonate|Acidcarbonate| + 5-Acetamidopentanoate

5563. R4842
   Oxygen + Indolepyruvate + 6-Acetamido-2-oxohexanoate <=> 2 CO2 + Indole-3-acetate + 5-Acetamidopentanoate

5564. R4938
   Oxygen + Oxalureate + 6-Acetamido-2-oxohexanoate <=> 2 CO2 + Urea-1-carboxylate + 5-Acetamidopentanoate

5565. R4968
   Oxygen + 5-Amino-2-oxopentanoic acid + 6-Acetamido-2-oxohexanoate <=> 2 CO2 + 4-Aminobutanoate + 5-Acetamidopentanoate

5566. R4997
   Oxygen + 2-Oxosuccinamate + 6-Acetamido-2-oxohexanoate <=> 2 CO2 + 5-Acetamidopentanoate + Monoamide of dicarboxylate

5567. R5025
   Oxygen + 5-Guanidino-2-oxopentanoate + 6-Acetamido-2-oxohexanoate <=> 2 CO2 + 4-Guanidinobutanoate + 5-Acetamidopentanoate

5568. R5078
   Oxygen + (4R,5S)-4,5,6-Trihydroxy-2,3-dioxohexanoate + 6-Acetamido-2-oxohexanoate <=> 2 CO2 + 2-Dehydro-D-xylonate + 5-Acetamidopentanoate

5569. R5070
   Oxygen + (4R,5S)-4,5,6-Trihydroxy-2,3-dioxohexanoate + 5-Hydroxyindolepyruvate <=> 2 CO2 + 2-Dehydro-D-xylonate + 5-Hydroxyindoleacetate

5570. R5071
   Oxygen + 3-Phosphonooxypyruvate + (4R,5S)-4,5,6-Trihydroxy-2,3-dioxohexanoate <=> 2 CO2 + 2-Phosphoglycolate + 2-Dehydro-D-xylonate

5571. R5072
   Oxygen + 6-Amino-2-oxohexanoate + (4R,5S)-4,5,6-Trihydroxy-2,3-dioxohexanoate <=> 2 CO2 + 5-Aminopentanoate + 2-Dehydro-D-xylonate

5572. R5073
   Oxygen + 4-Hydroxy-2-oxopentanoate + (4R,5S)-4,5,6-Trihydroxy-2,3-dioxohexanoate <=> 2 CO2 + (R)-3-Hydroxybutanoate + 2-Dehydro-D-xylonate

5573. R5075
   Oxygen + 2-Dehydro-D-galactonate + (4R,5S)-4,5,6-Trihydroxy-2,3-dioxohexanoate <=> 2 CO2 + D-Xylonate + 2-Dehydro-D-xylonate

5574. R5079
   Oxygen + (4R,5S)-4,5,6-Trihydroxy-2,3-dioxohexanoate + 2-Oxo-4-hydroxy-5-aminovalerate <=> 2 CO2 + 2-Dehydro-D-xylonate + 4-Amino-3-hydroxybutanoate

5575. R5084
   Oxygen + 4-Hydroxy-4-methyl-2-oxoadipate + (4R,5S)-4,5,6-Trihydroxy-2,3-dioxohexanoate <=> 2 CO2 + 2-Dehydro-D-xylonate + 3-Hydroxy-3-methylglutarate

5576. R5085
   Oxygen + L-2-Amino-6-oxoheptanedioate + (4R,5S)-4,5,6-Trihydroxy-2,3-dioxohexanoate <=> 2 CO2 + L-2-Aminoadipate + 2-Dehydro-D-xylonate

5577. R5086
   Oxygen + (1E)-4-Oxobut-1-ene-1,2,4-tricarboxylate + (4R,5S)-4,5,6-Trihydroxy-2,3-dioxohexanoate <=> 2 CO2 + cis-Aconitate + 2-Dehydro-D-xylonate

5578. R5087
   Oxygen + (4R,5S)-4,5,6-Trihydroxy-2,3-dioxohexanoate + 4-Carboxy-2-oxo-3-hexenedioate <=> 2 CO2 + cis-Aconitate + 2-Dehydro-D-xylonate

5579. R5088
   Oxygen + (4R,5S)-4,5,6-Trihydroxy-2,3-dioxohexanoate + 5-(3'-Carboxy-3'-oxopropyl)-4,6-dihydroxypicolinate <=> 2 CO2 + 2-Dehydro-D-xylonate + 5-(2'-Carboxyethyl)-4,6-dihydroxypicolinate

5580. R5750
   H2O + Ubiquinone + 2-Dehydro-D-xylonate <=> CO2 + Ubiquinol + Threonate

5581. R10612
   Hydrogen peroxide|H2O2|Oxydol| + Threonate <=> 2 H2O + 3-Dehydro-L-threonate

5582. R27475
   Glyoxylate + Hydroxypyruvate <=> CO2 + 3-Dehydro-L-threonate

5583. R27608
   Glyoxylate + alpha,beta-Dihydroxyethyl-TPP <=> Thiamin diphosphate + 3-Dehydro-L-threonate

5584. R40810
   Glycolate + Hydroxymalonyl-[acp] <=> CO2 + Thiol + 3-Dehydro-L-threonate

5585. R3025
   NADH|DPNH|Reducednicotinamide adenine dinucleotide| + H+ + Decanoyl-[acp] <=> NAD+|NAD|Nicotinamideadenine dinucleotide|DPN|Diphosphopyridinenucleotide|Nadide| + Thiol + Decanal

5586. R3100
   NADPH + H+ + Decanoyl-[acp] <=> NADP+|NADP|Nicotinamideadenine dinucleotide phosphate|beta-Nicotinamideadenine dinucleotide phosphate|TPN|Triphosphopyridinenucleotide| + Thiol + Decanal

5587. R3201
   NADP+|NADP|Nicotinamideadenine dinucleotide phosphate|beta-Nicotinamideadenine dinucleotide phosphate|TPN|Triphosphopyridinenucleotide| + Thiol + Decanal <=> NADPH + Decanoyl-[acp]

5588. R6796
   Oxygen + Decanoyl-[acp] <=> Hydrogen peroxide|H2O2|Oxydol| + trans-Dec-2-enoyl-[acp]

5589. R5555
   H2O + Oxygen + 4-Aminobutyraldehyde <=> Hydrogen peroxide|H2O2|Oxydol| + 4-Aminobutanoate

5590. R5557
   H2O + Oxygen + D-Glyceraldehyde <=> Hydrogen peroxide|H2O2|Oxydol| + D-Glycerate

5591. R10549
   Hydrogen peroxide|H2O2|Oxydol| + D-Glycerate <=> 2 H2O + Hydroxypyruvate

5592. R1548
   NAD+|NAD|Nicotinamideadenine dinucleotide|DPN|Diphosphopyridinenucleotide|Nadide| + meso-Tartaric acid <=> NADH|DPNH|Reducednicotinamide adenine dinucleotide| + CO2 + H+ + Hydroxypyruvate

5593. R1592
   NADP+|NADP|Nicotinamideadenine dinucleotide phosphate|beta-Nicotinamideadenine dinucleotide phosphate|TPN|Triphosphopyridinenucleotide| + meso-Tartaric acid <=> NADPH + CO2 + H+ + Hydroxypyruvate

5594. R1635
   2-Hydroxy-3-oxosuccinate <=> CO2 + Hydroxypyruvate

5595. R7058
   NADH|DPNH|Reducednicotinamide adenine dinucleotide| + Ammonia + H+ + Hydroxypyruvate <=> H2O + NAD+|NAD|Nicotinamideadenine dinucleotide|DPN|Diphosphopyridinenucleotide|Nadide| + L-Serine

5596. R433
   NADH|DPNH|Reducednicotinamide adenine dinucleotide| + H+ + 6-Pyruvoyltetrahydropterin <=> NAD+|NAD|Nicotinamideadenine dinucleotide|DPN|Diphosphopyridinenucleotide|Nadide| + 6-Lactoyl-5,6,7,8-tetrahydropterin

5597. R434
   NADH|DPNH|Reducednicotinamide adenine dinucleotide| + H+ + Estrone glucuronide <=> NAD+|NAD|Nicotinamideadenine dinucleotide|DPN|Diphosphopyridinenucleotide|Nadide| + Estradiol-17alpha 3-D-glucuronoside

5598. R437
   NAD+|NAD|Nicotinamideadenine dinucleotide|DPN|Diphosphopyridinenucleotide|Nadide| + N-Glycolyl-D-glucosamine <=> NADH|DPNH|Reducednicotinamide adenine dinucleotide| + H+ + N-Glycolyl-D-mannosaminolactone

5599. R1198
   NADP+|NADP|Nicotinamideadenine dinucleotide phosphate|beta-Nicotinamideadenine dinucleotide phosphate|TPN|Triphosphopyridinenucleotide| + N-Glycolyl-D-glucosamine <=> NADPH + H+ + N-Glycolyl-D-mannosaminolactone

5600. R14818
   H2O + NADP+|NADP|Nicotinamideadenine dinucleotide phosphate|beta-Nicotinamideadenine dinucleotide phosphate|TPN|Triphosphopyridinenucleotide| + N-Glycolyl-D-mannosaminolactone <=> NADPH + Oxygen + H+ + N-Acetyl-D-mannosaminolactone

5601. R7838
   H2O + NADP+|NADP|Nicotinamideadenine dinucleotide phosphate|beta-Nicotinamideadenine dinucleotide phosphate|TPN|Triphosphopyridinenucleotide| + N-Acetyl-D-mannosaminolactone <=> NADPH + H+ + Acetamide + 2-Dehydro-D-glucono-1,5-lactone

5602. R6850
   H2O + NAD+|NAD|Nicotinamideadenine dinucleotide|DPN|Diphosphopyridinenucleotide|Nadide| + N-(2-Phenylethyl)-acetamide <=> NADH|DPNH|Reducednicotinamide adenine dinucleotide| + H+ + Phenylacetaldehyde + Acetamide

5603. R438
   NADH|DPNH|Reducednicotinamide adenine dinucleotide| + H+ + Cyclohexane-1,3-dione <=> NAD+|NAD|Nicotinamideadenine dinucleotide|DPN|Diphosphopyridinenucleotide|Nadide| + 3-Hydroxycyclohexanone

5604. R1203
   NADPH + H+ + Cyclohexane-1,3-dione <=> NADP+|NADP|Nicotinamideadenine dinucleotide phosphate|beta-Nicotinamideadenine dinucleotide phosphate|TPN|Triphosphopyridinenucleotide| + 3-Hydroxycyclohexanone

5605. R14303
   NADPH + Oxygen + H+ + Cyclohexanone <=> H2O + NADP+|NADP|Nicotinamideadenine dinucleotide phosphate|beta-Nicotinamideadenine dinucleotide phosphate|TPN|Triphosphopyridinenucleotide| + 3-Hydroxycyclohexanone

5606. R16441
   NADH|DPNH|Reducednicotinamide adenine dinucleotide| + Oxygen + H+ + Cyclohexanone <=> H2O + NAD+|NAD|Nicotinamideadenine dinucleotide|DPN|Diphosphopyridinenucleotide|Nadide| + 3-Hydroxycyclohexanone

5607. R20388
   Oxygen + 2 H+ + Cyclohexanone <=> H2O + 3-Hydroxycyclohexanone

5608. R132233
   3-Hydroxycyclohexanone <=> H2O + Cyclohex-2-enone

5609. R6133
   NADH|DPNH|Reducednicotinamide adenine dinucleotide| + H+ + Cyclohex-2-enone <=> NAD+|NAD|Nicotinamideadenine dinucleotide|DPN|Diphosphopyridinenucleotide|Nadide| + Cyclohexanone

5610. R439
   NADH|DPNH|Reducednicotinamide adenine dinucleotide| + H+ + Dehydroascorbate <=> NAD+|NAD|Nicotinamideadenine dinucleotide|DPN|Diphosphopyridinenucleotide|Nadide| + L-xylo-Hexulonolactone

5611. R1119
   NADPH + H+ + L-xylo-Hexulonolactone <=> NADP+|NADP|Nicotinamideadenine dinucleotide phosphate|beta-Nicotinamideadenine dinucleotide phosphate|TPN|Triphosphopyridinenucleotide| + L-Gulono-1,4-lactone

5612. R966
   NADPH + H+ + trans,octacis-Decaprenylphospho-beta-D-erythro-pentofuranosid-2-ulose <=> NADP+|NADP|Nicotinamideadenine dinucleotide phosphate|beta-Nicotinamideadenine dinucleotide phosphate|TPN|Triphosphopyridinenucleotide| + trans,octacis-Decaprenylphospho-beta-D-ribofuranose

5613. R46242
   D-Ribose + trans,octacis-Decaprenylphospho-beta-D-ribofuranose <=> Decaprenol phosphate + beta-L-Arabinofuranosyl-(1->2)-beta-L-arabinofuranose

5614. R42795
   D-Ribose + ADP-D-ribose <=> ADP + beta-L-Arabinofuranosyl-(1->2)-beta-L-arabinofuranose

5615. R43201
   D-Ribose + UDP-L-arabinofuranose <=> UDP + beta-L-Arabinofuranosyl-(1->2)-beta-L-arabinofuranose

5616. R46243
   Orthophosphate + beta-L-Arabinofuranosyl-(1->2)-beta-L-arabinofuranose <=> D-Ribose + alpha-D-Ribose 1-phosphate

5617. R23460
   S-Adenosyl-L-methionine|S-Adenosylmethionine|AdoMet|SAM| + D-Ribose <=> S-Adenosyl-L-homocysteine|S-Adenosylhomocysteine| + H+ + L-Rhamnofuranose

5618. R1158
   NADP+|NADP|Nicotinamideadenine dinucleotide phosphate|beta-Nicotinamideadenine dinucleotide phosphate|TPN|Triphosphopyridinenucleotide| + L-Rhamnofuranose <=> NADPH + H+ + L-Rhamnono-1,4-lactone

5619. R14782
   H2O + NADP+|NADP|Nicotinamideadenine dinucleotide phosphate|beta-Nicotinamideadenine dinucleotide phosphate|TPN|Triphosphopyridinenucleotide| + L-Gulono-1,4-lactone <=> NADPH + Oxygen + H+ + L-Rhamnono-1,4-lactone

5620. R16913
   H2O + NAD+|NAD|Nicotinamideadenine dinucleotide|DPN|Diphosphopyridinenucleotide|Nadide| + L-Gulono-1,4-lactone <=> NADH|DPNH|Reducednicotinamide adenine dinucleotide| + Oxygen + H+ + L-Rhamnono-1,4-lactone

5621. R21359
   Oxygen + 2 H+ + L-Rhamnono-1,4-lactone <=> H2O + L-Gulono-1,4-lactone

5622. R6135
   NADH|DPNH|Reducednicotinamide adenine dinucleotide| + Ascorbate + H+ <=> NAD+|NAD|Nicotinamideadenine dinucleotide|DPN|Diphosphopyridinenucleotide|Nadide| + L-Gulono-1,4-lactone

5623. R440
   NADH|DPNH|Reducednicotinamide adenine dinucleotide| + H+ + Cucurbitacin B <=> NAD+|NAD|Nicotinamideadenine dinucleotide|DPN|Diphosphopyridinenucleotide|Nadide| + Cucurbitacin Q

5624. R445
   NADH|DPNH|Reducednicotinamide adenine dinucleotide| + H+ + 4-Hydroxyphenylglyoxylate <=> NAD+|NAD|Nicotinamideadenine dinucleotide|DPN|Diphosphopyridinenucleotide|Nadide| + (S)-4-Hydroxymandelate

5625. R1202
   NADPH + H+ + 4-Hydroxyphenylglyoxylate <=> NADP+|NADP|Nicotinamideadenine dinucleotide phosphate|beta-Nicotinamideadenine dinucleotide phosphate|TPN|Triphosphopyridinenucleotide| + (S)-4-Hydroxymandelate

5626. R10642
   Hydrogen peroxide|H2O2|Oxydol| + (S)-4-Hydroxymandelate <=> 2 H2O + 4-Hydroxyphenylglyoxylate

5627. R7267
   H2O + NAD+|NAD|Nicotinamideadenine dinucleotide|DPN|Diphosphopyridinenucleotide|Nadide| + D-4-Hydroxyphenylglycine <=> NADH|DPNH|Reducednicotinamide adenine dinucleotide| + Ammonia + H+ + 4-Hydroxyphenylglyoxylate

5628. R7825
   H2O + NADP+|NADP|Nicotinamideadenine dinucleotide phosphate|beta-Nicotinamideadenine dinucleotide phosphate|TPN|Triphosphopyridinenucleotide| + D-4-Hydroxyphenylglycine <=> NADPH + Ammonia + H+ + 4-Hydroxyphenylglyoxylate

5629. R8825
   H2O + Oxygen + D-4-Hydroxyphenylglycine <=> Ammonia + Hydrogen peroxide|H2O2|Oxydol| + 4-Hydroxyphenylglyoxylate

5630. R5558
   H2O + Oxygen + Sulfoacetaldehyde <=> Hydrogen peroxide|H2O2|Oxydol| + Sulfoacetate

5631. R5702
   H2O + Ubiquinone + 3-Sulfopyruvate <=> CO2 + Ubiquinol + Sulfoacetate

5632. R11835
   Oxygen + Sulfoacetate + 2-Oxopimelate <=> CO2 + Glyoxylate + Sulfite + Adipate

5633. R3684
   Oxygen + 5-Hydroxyindolepyruvate + 2-Oxopimelate <=> 2 CO2 + 5-Hydroxyindoleacetate + Adipate

5634. R2086
   H2O + NADP+|NADP|Nicotinamideadenine dinucleotide phosphate|beta-Nicotinamideadenine dinucleotide phosphate|TPN|Triphosphopyridinenucleotide| + 5-Hydroxyindoleacetaldehyde <=> NADPH + H+ + 5-Hydroxyindoleacetate

5635. R3442
   Oxygen + 5-Hydroxyindolepyruvate + Parapyruvate <=> 2 CO2 + Citramalate + 5-Hydroxyindoleacetate

5636. R3504
   Oxygen + 5-Hydroxyindolepyruvate + 4-Methylene-2-oxoglutarate <=> 2 CO2 + Itaconate + 5-Hydroxyindoleacetate

5637. R3799
   Oxygen + 5-Hydroxyindolepyruvate + 2-Oxo-4-phenylbutyric acid <=> 2 CO2 + Phenylpropanoate + 5-Hydroxyindoleacetate

5638. R3800
   Oxygen + 3-Phosphonooxypyruvate + 2-Oxo-4-phenylbutyric acid <=> 2 CO2 + 2-Phosphoglycolate + Phenylpropanoate

5639. R3801
   Oxygen + 6-Amino-2-oxohexanoate + 2-Oxo-4-phenylbutyric acid <=> 2 CO2 + 5-Aminopentanoate + Phenylpropanoate

5640. R1846
   H2O + NAD+|NAD|Nicotinamideadenine dinucleotide|DPN|Diphosphopyridinenucleotide|Nadide| + 5-Aminopentanal <=> NADH|DPNH|Reducednicotinamide adenine dinucleotide| + H+ + 5-Aminopentanoate

5641. R447
   NADH|DPNH|Reducednicotinamide adenine dinucleotide| + H+ + 3-Hydroxybenzaldehyde <=> NAD+|NAD|Nicotinamideadenine dinucleotide|DPN|Diphosphopyridinenucleotide|Nadide| + 3-Hydroxybenzyl alcohol

5642. R10646
   Hydrogen peroxide|H2O2|Oxydol| + 3-Hydroxybenzyl alcohol <=> 2 H2O + 3-Hydroxybenzaldehyde

5643. R2235
   NADH|DPNH|Reducednicotinamide adenine dinucleotide| + H+ + Cochlearine <=> NAD+|NAD|Nicotinamideadenine dinucleotide|DPN|Diphosphopyridinenucleotide|Nadide| + Tropine + 3-Hydroxybenzaldehyde

5644. R2534
   NADPH + H+ + Cochlearine <=> NADP+|NADP|Nicotinamideadenine dinucleotide phosphate|beta-Nicotinamideadenine dinucleotide phosphate|TPN|Triphosphopyridinenucleotide| + Tropine + 3-Hydroxybenzaldehyde

5645. R2971
   NAD+|NAD|Nicotinamideadenine dinucleotide|DPN|Diphosphopyridinenucleotide|Nadide| + CoA|CoenzymeA|CoA-SH| + 3-Hydroxybenzaldehyde <=> NADH|DPNH|Reducednicotinamide adenine dinucleotide| + H+ + 3-Hydroxybenzoyl-CoA

5646. R16600
   NADH|DPNH|Reducednicotinamide adenine dinucleotide| + Oxygen + H+ + S-Benzoate coenzyme A <=> H2O + NAD+|NAD|Nicotinamideadenine dinucleotide|DPN|Diphosphopyridinenucleotide|Nadide| + 3-Hydroxybenzoyl-CoA

5647. R450
   NADH|DPNH|Reducednicotinamide adenine dinucleotide| + H+ + Acetylpyruvate <=> NAD+|NAD|Nicotinamideadenine dinucleotide|DPN|Diphosphopyridinenucleotide|Nadide| + 4-Hydroxy-2-oxopentanoate

5648. R1219
   NADPH + H+ + Acetylpyruvate <=> NADP+|NADP|Nicotinamideadenine dinucleotide phosphate|beta-Nicotinamideadenine dinucleotide phosphate|TPN|Triphosphopyridinenucleotide| + 4-Hydroxy-2-oxopentanoate

5649. R3445
   Oxygen + 4-Hydroxy-2-oxopentanoate + Parapyruvate <=> 2 CO2 + Citramalate + (R)-3-Hydroxybutanoate

5650. R3411
   Oxygen + 2-Oxohexanoic acid + Parapyruvate <=> 2 CO2 + Pentanoate + Citramalate

5651. R4038
   Oxygen + 4-Methyl-2-oxopentanoate + 2-Oxohexanoic acid <=> 2 CO2 + Pentanoate + 3-Methylbutanoic acid

5652. R1955
   H2O + NADP+|NADP|Nicotinamideadenine dinucleotide phosphate|beta-Nicotinamideadenine dinucleotide phosphate|TPN|Triphosphopyridinenucleotide| + 3-Methylbutanal <=> NADPH + H+ + 3-Methylbutanoic acid

5653. R4036
   Oxygen + 2 4-Methyl-2-oxopentanoate <=> 2 CO2 + 2 3-Methylbutanoic acid

5654. R4039
   Oxygen + 2-Oxoglutarate + 4-Methyl-2-oxopentanoate <=> 2 CO2 + Succinate + 3-Methylbutanoic acid

5655. R4140
   Oxygen + 2-Oxoglutarate + 2-Oxohexanoic acid <=> 2 CO2 + Succinate + Pentanoate

5656. R4189
   Oxygen + 2 2-Oxoglutarate <=> 2 CO2 + 2 Succinate

5657. R4191
   Oxygen + 2-Oxoglutarate + 2-Oxoadipate <=> 2 CO2 + Succinate + Glutarate

5658. R4194
   Oxygen + 2-Oxoglutarate + 3-(4-Hydroxyphenyl)pyruvate <=> 2 CO2 + Succinate + 4-Hydroxyphenylacetate

5659. R4195
   Oxygen + 2-Oxoglutarate + 4-Methylthio-2-oxobutanoic acid <=> 2 CO2 + Succinate + 3-(Methylthio)propanoate

5660. R4197
   Oxygen + 2-Oxoglutarate + Oxaloacetate <=> 2 CO2 + Succinate + Malonate

5661. R4047
   Oxygen + Oxaloacetate + 4-Methyl-2-oxopentanoate <=> 2 CO2 + Malonate + 3-Methylbutanoic acid

5662. R4148
   Oxygen + Oxaloacetate + 2-Oxohexanoic acid <=> 2 CO2 + Malonate + Pentanoate

5663. R4292
   Oxygen + Oxaloacetate + 2-Oxoadipate <=> 2 CO2 + Malonate + Glutarate

5664. R4427
   Oxygen + Oxaloacetate + 3-(4-Hydroxyphenyl)pyruvate <=> 2 CO2 + Malonate + 4-Hydroxyphenylacetate

5665. R4470
   Oxygen + Oxaloacetate + 4-Methylthio-2-oxobutanoic acid <=> 2 CO2 + Malonate + 3-(Methylthio)propanoate

5666. R4553
   Oxygen + 2 Oxaloacetate <=> 2 CO2 + 2 Malonate

5667. R4554
   Oxygen + Oxaloacetate + 2-Oxo acid <=> 2 CO2 + Carboxylate + Malonate

5668. R4555
   Oxygen + Oxaloacetate + Phenylpyruvate <=> 2 CO2 + Malonate + Phenylacetic acid

5669. R4560
   Oxygen + Oxaloacetate + Indolepyruvate <=> 2 CO2 + Malonate + Indole-3-acetate

5670. R4563
   Oxygen + Oxaloacetate + Oxalureate <=> 2 CO2 + Malonate + Urea-1-carboxylate

5671. R4566
   Oxygen + Oxaloacetate + 5-Guanidino-2-oxopentanoate <=> 2 CO2 + Malonate + 4-Guanidinobutanoate

5672. R4569
   Oxygen + Oxaloacetate + 3-Phosphonopyruvate <=> 2 CO2 + Malonate + Phosphonoacetate

5673. R4573
   Oxygen + Oxaloacetate + Formylpyruvate <=> 2 CO2 + 3-Oxopropanoate + Malonate

5674. R3440
   Oxygen + Formylpyruvate + Parapyruvate <=> 2 CO2 + 3-Oxopropanoate + Citramalate

5675. R3502
   Oxygen + Formylpyruvate + 4-Methylene-2-oxoglutarate <=> 2 CO2 + 3-Oxopropanoate + Itaconate

5676. R3853
   Oxygen + Formylpyruvate + 2-Oxo-3-(5-oxofuran-2-ylidene)propanoate <=> 2 CO2 + 3-Oxopropanoate + cis-4-Carboxymethylenebut-2-en-4-olide

5677. R4067
   Oxygen + 4-Methyl-2-oxopentanoate + Formylpyruvate <=> 2 CO2 + 3-Oxopropanoate + 3-Methylbutanoic acid

5678. R4168
   Oxygen + 2-Oxohexanoic acid + Formylpyruvate <=> 2 CO2 + 3-Oxopropanoate + Pentanoate

5679. R4217
   Oxygen + 2-Oxoglutarate + Formylpyruvate <=> 2 CO2 + Succinate + 3-Oxopropanoate

5680. R4312
   Oxygen + 2-Oxoadipate + Formylpyruvate <=> 2 CO2 + 3-Oxopropanoate + Glutarate

5681. R4403
   Oxygen + 3-Carboxy-cis,cis-muconate + Formylpyruvate <=> 2 CO2 + 3-Oxopropanoate + 3-Hydroxy-cis,cis-muconate

5682. R4447
   Oxygen + 3-(4-Hydroxyphenyl)pyruvate + Formylpyruvate <=> 2 CO2 + 3-Oxopropanoate + 4-Hydroxyphenylacetate

5683. R4490
   Oxygen + 4-Methylthio-2-oxobutanoic acid + Formylpyruvate <=> 2 CO2 + 3-Oxopropanoate + 3-(Methylthio)propanoate

5684. R4613
   Oxygen + 2-Oxo acid + Formylpyruvate <=> 2 CO2 + Carboxylate + 3-Oxopropanoate

5685. R4652
   Oxygen + Phenylpyruvate + Formylpyruvate <=> 2 CO2 + 3-Oxopropanoate + Phenylacetic acid

5686. R4763
   Oxygen + Oxalate + Formylpyruvate <=> 2 CO2 + 3-Oxopropanoate + HCO3-|Bicarbonate|Hydrogencarbonate|Acidcarbonate|

5687. R4832
   Oxygen + Indolepyruvate + Formylpyruvate <=> 2 CO2 + 3-Oxopropanoate + Indole-3-acetate

5688. R4928
   Oxygen + Oxalureate + Formylpyruvate <=> 2 CO2 + 3-Oxopropanoate + Urea-1-carboxylate

5689. R4987
   Oxygen + Formylpyruvate + 2-Oxosuccinamate <=> 2 CO2 + 3-Oxopropanoate + Monoamide of dicarboxylate

5690. R5015
   Oxygen + Formylpyruvate + 5-Guanidino-2-oxopentanoate <=> 2 CO2 + 3-Oxopropanoate + 4-Guanidinobutanoate

5691. R5093
   Oxygen + Formylpyruvate + 3-Phosphonopyruvate <=> 2 CO2 + 3-Oxopropanoate + Phosphonoacetate

5692. R5183
   Oxygen + 2 Formylpyruvate <=> 2 CO2 + 2 3-Oxopropanoate

5693. R5185
   Oxygen + Formylpyruvate + 5-Hydroxyindolepyruvate <=> 2 CO2 + 3-Oxopropanoate + 5-Hydroxyindoleacetate

5694. R5186
   Oxygen + Formylpyruvate + 3-Phosphonooxypyruvate <=> 2 CO2 + 3-Oxopropanoate + 2-Phosphoglycolate

5695. R5187
   Oxygen + Formylpyruvate + 6-Amino-2-oxohexanoate <=> 2 CO2 + 3-Oxopropanoate + 5-Aminopentanoate

5696. R5188
   Oxygen + Formylpyruvate + 4-Hydroxy-2-oxopentanoate <=> 2 CO2 + 3-Oxopropanoate + (R)-3-Hydroxybutanoate

5697. R5190
   Oxygen + Formylpyruvate + 2-Dehydro-D-galactonate <=> 2 CO2 + 3-Oxopropanoate + D-Xylonate

5698. R5193
   Oxygen + Formylpyruvate + 6-Acetamido-2-oxohexanoate <=> 2 CO2 + 3-Oxopropanoate + 5-Acetamidopentanoate

5699. R5194
   Oxygen + Formylpyruvate + 2-Oxo-4-hydroxy-5-aminovalerate <=> 2 CO2 + 3-Oxopropanoate + 4-Amino-3-hydroxybutanoate

5700. R5199
   Oxygen + Formylpyruvate + 4-Hydroxy-4-methyl-2-oxoadipate <=> 2 CO2 + 3-Oxopropanoate + 3-Hydroxy-3-methylglutarate

5701. R5200
   Oxygen + Formylpyruvate + L-2-Amino-6-oxoheptanedioate <=> 2 CO2 + 3-Oxopropanoate + L-2-Aminoadipate

5702. R5201
   Oxygen + Formylpyruvate + (1E)-4-Oxobut-1-ene-1,2,4-tricarboxylate <=> 2 CO2 + 3-Oxopropanoate + cis-Aconitate

5703. R5202
   Oxygen + Formylpyruvate + 4-Carboxy-2-oxo-3-hexenedioate <=> 2 CO2 + 3-Oxopropanoate + cis-Aconitate

5704. R5203
   Oxygen + Formylpyruvate + 5-(3'-Carboxy-3'-oxopropyl)-4,6-dihydroxypicolinate <=> 2 CO2 + 3-Oxopropanoate + 5-(2'-Carboxyethyl)-4,6-dihydroxypicolinate

5705. R5746
   H2O + Ubiquinone + Formylpyruvate <=> CO2 + 3-Oxopropanoate + Ubiquinol

5706. R6847
   H2O + NAD+|NAD|Nicotinamideadenine dinucleotide|DPN|Diphosphopyridinenucleotide|Nadide| + L-N2-(2-Carboxyethyl)arginine <=> NADH|DPNH|Reducednicotinamide adenine dinucleotide| + L-Arginine + H+ + 3-Oxopropanoate

5707. R7082
   H2O + NAD+|NAD|Nicotinamideadenine dinucleotide|DPN|Diphosphopyridinenucleotide|Nadide| + N-Acetyl-beta-alanine <=> NADH|DPNH|Reducednicotinamide adenine dinucleotide| + H+ + 3-Oxopropanoate + Acetamide

5708. R7120
   H2O + NAD+|NAD|Nicotinamideadenine dinucleotide|DPN|Diphosphopyridinenucleotide|Nadide| + beta-Alanine <=> NADH|DPNH|Reducednicotinamide adenine dinucleotide| + Ammonia + H+ + 3-Oxopropanoate

5709. R7203
   H2O + NAD+|NAD|Nicotinamideadenine dinucleotide|DPN|Diphosphopyridinenucleotide|Nadide| + beta-Alanopine <=> NADH|DPNH|Reducednicotinamide adenine dinucleotide| + L-Alanine + H+ + 3-Oxopropanoate

5710. R7218
   H2O + NAD+|NAD|Nicotinamideadenine dinucleotide|DPN|Diphosphopyridinenucleotide|Nadide| + 3-Ureidopropionate <=> NADH|DPNH|Reducednicotinamide adenine dinucleotide| + H+ + Urea + 3-Oxopropanoate

5711. R7407
   H2O + NADP+|NADP|Nicotinamideadenine dinucleotide phosphate|beta-Nicotinamideadenine dinucleotide phosphate|TPN|Triphosphopyridinenucleotide| + L-N2-(2-Carboxyethyl)arginine <=> NADPH + L-Arginine + H+ + 3-Oxopropanoate

5712. R7693
   H2O + NADP+|NADP|Nicotinamideadenine dinucleotide phosphate|beta-Nicotinamideadenine dinucleotide phosphate|TPN|Triphosphopyridinenucleotide| + beta-Alanine <=> NADPH + Ammonia + H+ + 3-Oxopropanoate

5713. R7730
   H2O + NADP+|NADP|Nicotinamideadenine dinucleotide phosphate|beta-Nicotinamideadenine dinucleotide phosphate|TPN|Triphosphopyridinenucleotide| + N-Acetyl-beta-alanine <=> NADPH + H+ + 3-Oxopropanoate + Acetamide

5714. R7753
   H2O + NADP+|NADP|Nicotinamideadenine dinucleotide phosphate|beta-Nicotinamideadenine dinucleotide phosphate|TPN|Triphosphopyridinenucleotide| + beta-Alanopine <=> NADPH + L-Alanine + H+ + 3-Oxopropanoate

5715. R7772
   H2O + NADP+|NADP|Nicotinamideadenine dinucleotide phosphate|beta-Nicotinamideadenine dinucleotide phosphate|TPN|Triphosphopyridinenucleotide| + 3-Ureidopropionate <=> NADPH + H+ + Urea + 3-Oxopropanoate

5716. R7799
   H2O + NADP+|NADP|Nicotinamideadenine dinucleotide phosphate|beta-Nicotinamideadenine dinucleotide phosphate|TPN|Triphosphopyridinenucleotide| + 3-Guanidinopropanoate <=> NADPH + H+ + 3-Oxopropanoate + Guanidine

5717. R7245
   H2O + NAD+|NAD|Nicotinamideadenine dinucleotide|DPN|Diphosphopyridinenucleotide|Nadide| + N-Amidino-L-aspartate <=> NADH|DPNH|Reducednicotinamide adenine dinucleotide| + Oxaloacetate + H+ + Guanidine

5718. R7246
   H2O + NAD+|NAD|Nicotinamideadenine dinucleotide|DPN|Diphosphopyridinenucleotide|Nadide| + N-Amidino-L-glutamate <=> NADH|DPNH|Reducednicotinamide adenine dinucleotide| + 2-Oxoglutarate + H+ + Guanidine

5719. R7255
   H2O + NAD+|NAD|Nicotinamideadenine dinucleotide|DPN|Diphosphopyridinenucleotide|Nadide| + N2-Succinyl-L-arginine <=> NADH|DPNH|Reducednicotinamide adenine dinucleotide| + H+ + N-Succinyl-L-glutamate 5-semialdehyde + Guanidine

5720. R7279
   H2O + NAD+|NAD|Nicotinamideadenine dinucleotide|DPN|Diphosphopyridinenucleotide|Nadide| + 5-Guanidino-2-oxopentanoate <=> NADH|DPNH|Reducednicotinamide adenine dinucleotide| + H+ + 2,5-Dioxopentanoate + Guanidine

5721. R7305
   H2O + NAD+|NAD|Nicotinamideadenine dinucleotide|DPN|Diphosphopyridinenucleotide|Nadide| + 1-Guanidino-1-deoxy-scyllo-inositol <=> NADH|DPNH|Reducednicotinamide adenine dinucleotide| + H+ + 2,4,6/3,5-Pentahydroxycyclohexanone + Guanidine

5722. R7429
   H2O + NADP+|NADP|Nicotinamideadenine dinucleotide phosphate|beta-Nicotinamideadenine dinucleotide phosphate|TPN|Triphosphopyridinenucleotide| + N-Guanylhistamine <=> NADPH + H+ + Imidazole-4-acetaldehyde + Guanidine

5723. R7445
   H2O + NADP+|NADP|Nicotinamideadenine dinucleotide phosphate|beta-Nicotinamideadenine dinucleotide phosphate|TPN|Triphosphopyridinenucleotide| + gamma-Hydroxy-L-arginine <=> NADPH + H+ + L-4-Hydroxyglutamate semialdehyde + Guanidine

5724. R7451
   H2O + NADP+|NADP|Nicotinamideadenine dinucleotide phosphate|beta-Nicotinamideadenine dinucleotide phosphate|TPN|Triphosphopyridinenucleotide| + Galegine <=> NADPH + H+ + 3-Methyl-2-butenal + Guanidine

5725. R7496
   H2O + NADP+|NADP|Nicotinamideadenine dinucleotide phosphate|beta-Nicotinamideadenine dinucleotide phosphate|TPN|Triphosphopyridinenucleotide| + delta-Guanidinovaleric acid <=> NADPH + H+ + 5-Oxopentanoate + Guanidine

5726. R7568
   H2O + NADP+|NADP|Nicotinamideadenine dinucleotide phosphate|beta-Nicotinamideadenine dinucleotide phosphate|TPN|Triphosphopyridinenucleotide| + Dodine <=> NADPH + Acetate + H+ + Dodecylaldehyde + Guanidine

5727. R7618
   H2O + NADP+|NADP|Nicotinamideadenine dinucleotide phosphate|beta-Nicotinamideadenine dinucleotide phosphate|TPN|Triphosphopyridinenucleotide| + 1D-1-Guanidino-3-amino-1,3-dideoxy-scyllo-inositol <=> NADPH + H+ + Guanidine + 3-Keto-scyllo-inosamine